One subsystem of 156978.6 (emmamglass/ProbioticsAndWomensHealth), a genome-scale metabolic model of Corynebacterium imitans: 9 reactions and 9 genes.
The model file names no subsystems; reactions are grouped by the subsystem or pathway that their identifiers have in BiGG, VMH, KEGG or MetaCyc, so a group may be only a fragment of its pathway.
The model names genes by KEGG entries, such as cii:CIMIT_02445. These are probably homologs, not this organism's own genes.

1. Isocitrate Dehydrogenase (Nadp+), EC 1.1.1.42
   NADP + Isocitrate -> NADPH + CO2 + 2-Oxoglutarate  (cytosol)
   Genes: cii:CIMIT_02445

2. S-adenosylmethioninamine:cadaverine 3-aminopropyltransferase, EC 2.5.1.16
   Cadaverine + S-Adenosylmethioninamine <-> Aminopropylcadaverine + H+ + 5-Methylthioadenosine  (cytosol)
   Genes: pig:EGT29_20385 or tco:Theco_1036

3. (5-Glutamyl)-peptide:amino-acid 5-glutamyltransferase, EC 2.3.2.2
   R-S-Glutathione + H2O <-> R-S-Cysteinylglycine + L-Glutamate  (cytosol)
   Genes: cii:CIMIT_06140

4. Gamma-Glutamylcysteine Synthetase, EC 6.3.2.2
   ATP + L-Glutamate + L-Cysteine -> gamma-Glutamylcysteine + ADP + Phosphate + H+  (cytosol)
   Genes: cii:CIMIT_10390 or req:REQ_04660

5. Glutathione Synthase, EC 6.3.2.3
   ATP + Glycine + gamma-Glutamylcysteine -> ADP + Phosphate + GSH + H+  (cytosol)
   Genes: brev:E7T10_01245

6. Glutathione:L-Amino-Acid 5-Glutamyltransferase, EC 2.3.2.2
   L-Amino acid + GSH <-> (5-L-Glutamyl)-L-amino acid + Cys-Gly  (cytosol)
   Genes: cii:CIMIT_06140

7. L-cysteinylglycine dipeptidase, EC 3.4.11.1, 3.4.11.2, 3.4.11.23
   Cys-Gly + H2O <-> L-Cysteine + Glycine  (cytosol)
   Genes: cii:CIMIT_08360 or cii:CIMIT_09445

8. Cytosol Aminopeptidase, EC 3.4.11.1, 3.4.11.2, 3.4.11.23
   R-S-Cysteinylglycine + H2O <-> Glycine + R-S-Alanine  (cytosol)
   Genes: cii:CIMIT_08360 or cii:CIMIT_09445

9. Glutathione Gamma-Glutamylaminopeptidase, EC 2.3.2.2, 3.4.19.13
   H2O + GSH <-> L-Glutamate + Cys-Gly  (cytosol)
   Genes: cii:CIMIT_06140

Subsystem: Glutathione metabolism